A KEGG organism pathway
Organism: Curtobacterium sp. MR_MD2014 (Prokaryotes > Bacteria > Actinomycetota > Curtobacterium)
Genes are placed on KEGG's reference pathway by orthology. The organism may not use every step.

[Genes]
* NI26_05700: 16S ribosomal RNA [K01977]
* NI26_09990: 16S ribosomal RNA [K01977]
* NI26_13695: 16S ribosomal RNA [K01977]
* NI26_13720: 16S ribosomal RNA [K01977]
* NI26_05705: 23S ribosomal RNA [K01980]
* NI26_09985: 23S ribosomal RNA [K01980]
* NI26_13690: 23S ribosomal RNA [K01980]
* NI26_13715: 23S ribosomal RNA [K01980]
* NI26_05710: 5S ribosomal RNA [K01985]
* NI26_09980: 5S ribosomal RNA [K01985]
* NI26_13685: 5S ribosomal RNA [K01985]
* NI26_13710: 5S ribosomal RNA [K01985]
* rpsA (NI26_08570): 30S ribosomal protein S1 [K02945]
* NI26_09640: 30S ribosomal protein S2 [K02967]
* NI26_15000: 30S ribosomal protein S3 [K02982]
* NI26_08875: 30S ribosomal protein S4 [K02986]
* NI26_14950: 30S ribosomal protein S5 [K02988]
* NI26_16035: 30S ribosomal protein S6 [K02990]
* NI26_15060: 30S ribosomal protein S7 [K02992]
* NI26_14965: 30S ribosomal protein S8 [K02994]
* NI26_14845: 30S ribosomal protein S9 [K02996]
* NI26_15035: 30S ribosomal protein S10 [K02946]
* NI26_14900: 30S ribosomal protein S11 [K02948]
* NI26_15065: 30S ribosomal protein S12 [K02950]
* NI26_14905: 30S ribosomal protein S13 [K02952]
* NI26_01870: 30S ribosomal protein S14 [K02954]
* NI26_05260: 30S ribosomal protein S15 [K02956]
* NI26_09720: 30S ribosomal protein S16 [K02959]
* NI26_14985: 30S ribosomal protein S17 [K02961]
* NI26_16025: 30S ribosomal protein S18 [K02963]
* NI26_15010: 30S ribosomal protein S19 [K02965]
* NI26_06570: 30S ribosomal protein S20 [K02968]
* NI26_10995: 50S ribosomal protein L1 [K02863]
* NI26_15015: 50S ribosomal protein L2 [K02886]
* NI26_15030: 50S ribosomal protein L3 [K02906]
* NI26_15025: 50S ribosomal protein L4 [K02926]
* NI26_14970: 50S ribosomal protein L5 [K02931]
* NI26_14960: 50S ribosomal protein L6 [K02933]
* NI26_16020: 50S ribosomal protein L9 [K02939]
* NI26_10920: 50S ribosomal protein L10 [K02864]
* NI26_11000: 50S ribosomal protein L11 [K02867]
* NI26_10915: 50S ribosomal protein L7 [K02935]
* NI26_14850: 50S ribosomal protein L13 [K02871]
* NI26_14980: 50S ribosomal protein L14 [K02874]
* NI26_14940: 50S ribosomal protein L15 [K02876]
* NI26_14995: 50S ribosomal protein L16 [K02878]
* NI26_14890: 50S ribosomal protein L17 [K02879]
* NI26_14955: 50S ribosomal protein L18 [K02881]
* rplS (NI26_09695): 50S ribosomal protein L19 [K02884]
* NI26_13785: 50S ribosomal protein L20 [K02887]
* NI26_05040: 50S ribosomal protein L21 [K02888]
* NI26_15005: 50S ribosomal protein L22 [K02890]
* NI26_15020: 50S ribosomal protein L23 [K02892]
* NI26_14975: 50S ribosomal protein L24 [K02895]
* NI26_03750: 50S ribosomal protein L25 [K02897]
* NI26_05045: 50S ribosomal protein L27 [K02899]
* NI26_01860: 50S ribosomal protein L28 [K02902]
* NI26_14990: 50S ribosomal protein L29 [K02904]
* NI26_14945: 50S ribosomal protein L30 [K02907]
* rpmE2 (NI26_08390): 50S ribosomal protein L31 type B [K02909]
* NI26_09785: 50S ribosomal protein L32 [K02911]
* NI26_01865: 50S ribosomal protein L33 [K02913]
* NI26_16110: 50S ribosomal protein L34 [K02914]
* NI26_13790: 50S ribosomal protein L35 [K02916]
* NI26_11775: 50S ribosomal protein L36 [K02919]
* NI26_14910: 50S ribosomal protein L36 [K02919]

This pathway is Ribosome - Curtobacterium sp. MR_MD2014.
KEGG pathway cum03010
Class: Genetic Information Processing > Translation
